# Microbial metabolism in diverse environments - Sporosarcina trichiuri
KEGG pathway strb01120
Organism: Sporosarcina trichiuri (Prokaryotes > Bacteria > Bacilli > Sporosarcina)
The steps and any description are KEGG's general ones. This genome's genes are matched to them by orthology.
Only part of this genome's gene assignments is listed here.
Class: Pathway map

[Pentose phosphate pathway, non-oxidative phase, fructose-6P => ribose-5P (module M00007, complete in this genome)]
1. D-Fructose 6-phosphate + D-Glyceraldehyde 3-phosphate <=> D-Erythrose 4-phosphate + D-Xylulose 5-phosphate (R01067, EC 2.2.1.1). Catalysed by transketolase: tkt (QWT68_06635).
2. D-Erythrose 4-phosphate + D-Fructose 6-phosphate <=> Sedoheptulose 7-phosphate + D-Glyceraldehyde 3-phosphate. Sedoheptulose 7-phosphate + D-Glyceraldehyde 3-phosphate <=> D-Erythrose 4-phosphate + D-Fructose 6-phosphate (R08575, EC 2.2.1.2). Catalysed by transaldolase: fsa (QWT68_10585).
3. Sedoheptulose 7-phosphate + D-Glyceraldehyde 3-phosphate <=> D-Ribose 5-phosphate + D-Xylulose 5-phosphate (R01641, EC 2.2.1.1). Catalysed by transketolase: tkt.
4. D-Xylulose 5-phosphate <=> D-Ribulose 5-phosphate. D-Ribulose 5-phosphate <=> D-Xylulose 5-phosphate (R01529, EC 5.1.3.1). Catalysed by ribulose-phosphate 3-epimerase: rpe (QWT68_07285).
5. D-Ribulose 5-phosphate <=> D-Ribose 5-phosphate. D-Ribose 5-phosphate <=> D-Ribulose 5-phosphate (R01056, EC 5.3.1.6). Catalysed by ribose 5-phosphate isomerase B: rpiB (QWT68_10515).

[Reductive pentose phosphate cycle (Calvin cycle) (module M00165, partly present)]
1. CO2 + D-Ribulose 1,5-bisphosphate <=> 3-Phospho-D-glycerate. Reaction R00024.
2. 3-Phospho-D-glycerate <=> 3-Phospho-D-glyceroyl phosphate. Reaction R01512.
3. 3-Phospho-D-glyceroyl phosphate <=> D-Glyceraldehyde 3-phosphate. D-Glyceraldehyde 3-phosphate + Orthophosphate + NAD+ <=> 3-Phospho-D-glyceroyl phosphate + NADH + H+ (R01061, EC 1.2.1.12, 1.2.1.59). Catalysed by glyceraldehyde 3-phosphate dehydrogenase (phosphorylating): gap (QWT68_01655); glyceraldehyde-3-phosphate dehydrogenase (NAD(P)+) (phosphorylating): QWT68_03130. Alternatively: D-Glyceraldehyde 3-phosphate + Orthophosphate + NADP+ <=> 3-Phospho-D-glyceroyl phosphate + NADPH + H+ (R01063, EC 1.2.1.59). Catalysed by glyceraldehyde-3-phosphate dehydrogenase (NAD(P)+) (phosphorylating): QWT68_03130.
4. D-Glyceraldehyde 3-phosphate <=> Glycerone phosphate (R01015, EC 5.3.1.1). Catalysed by triosephosphate isomerase (TIM): tpiA (QWT68_01665).
5. D-Glyceraldehyde 3-phosphate + Glycerone phosphate <=> D-Fructose 1,6-bisphosphate. D-Fructose 1,6-bisphosphate <=> Glycerone phosphate + D-Glyceraldehyde 3-phosphate (R01068, EC 4.1.2.13). Catalysed by fructose-bisphosphate aldolase, class I: QWT68_14385.
6. D-Fructose 1,6-bisphosphate <=> D-Fructose 6-phosphate. D-Fructose 1,6-bisphosphate + H2O <=> D-Fructose 6-phosphate + Orthophosphate (R00762, EC 3.1.3.11). Catalysed by fructose-1,6-bisphosphatase II: glpX (QWT68_10575).
7. D-Fructose 6-phosphate + D-Glyceraldehyde 3-phosphate <=> D-Erythrose 4-phosphate + D-Xylulose 5-phosphate. Reaction R01067 (tkt), as in step 1 of module M00007.
8. D-Erythrose 4-phosphate + Glycerone phosphate <=> Sedoheptulose 1,7-bisphosphate. Sedoheptulose 1,7-bisphosphate <=> Glycerone phosphate + D-Erythrose 4-phosphate (R01829, EC 4.1.2.13). Catalysed by fructose-bisphosphate aldolase, class I: QWT68_14385.
9. From the product of step 7: D-Erythrose 4-phosphate + D-Fructose 6-phosphate <=> Sedoheptulose 7-phosphate + D-Glyceraldehyde 3-phosphate. Reaction R08575 (fsa), as in step 2 of module M00007.
10. From the product of step 8: Sedoheptulose 1,7-bisphosphate <=> Sedoheptulose 7-phosphate. Reaction R01845.
11. Sedoheptulose 7-phosphate + D-Glyceraldehyde 3-phosphate <=> D-Ribose 5-phosphate + D-Xylulose 5-phosphate. Reaction R01641 (tkt), as in step 3 of module M00007.
12. D-Ribose 5-phosphate <=> D-Ribulose 5-phosphate. Reaction R01056 (rpiB), as in step 5 of module M00007.
13. From the product of step 11: D-Xylulose 5-phosphate <=> D-Ribulose 5-phosphate. Reaction R01529 (rpe), as in step 4 of module M00007.
14. D-Ribulose 5-phosphate <=> D-Ribulose 1,5-bisphosphate. Reaction R01523.

[Reductive citrate cycle (Arnon-Buchanan cycle) (module M00173, partly present)]
1. Acetyl-CoA <=> Pyruvate. Reaction R01196 or R10866.
2. Pyruvate <=> Phosphoenolpyruvate. Reaction R00199 or R00206.
3. Phosphoenolpyruvate <=> Oxaloacetate. Reaction R00345.
* Alternative to steps 2-3: Pyruvate <=> Oxaloacetate. ATP + Pyruvate + HCO3- <=> ADP + Orthophosphate + Oxaloacetate (R00344, EC 6.4.1.1). Catalysed by pyruvate carboxylase: pyc (QWT68_07665).
4. Oxaloacetate <=> (S)-Malate. (S)-Malate + NAD+ <=> Oxaloacetate + NADH + H+ (R00342, EC 1.1.1.37). Catalysed by malate dehydrogenase: mdh (QWT68_03095).
5. (S)-Malate <=> Fumarate. (S)-Malate <=> Fumarate + H2O (R01082, EC 4.2.1.2). Catalysed by fumarate hydratase, class II: fumC (QWT68_13780).
6. Fumarate <=> Succinate. Quinone + Succinate <=> Hydroquinone + Fumarate (R02164, EC 1.3.5.1). Catalysed by succinate dehydrogenase flavoprotein subunit: sdhA (QWT68_03390); succinate dehydrogenase iron-sulfur subunit: sdhB (QWT68_03395).
7. Succinate <=> Succinyl-CoA. ATP + Succinate + CoA <=> ADP + Orthophosphate + Succinyl-CoA (R00405, EC 6.2.1.5). Catalysed by succinyl-CoA synthetase alpha subunit: sucD (QWT68_07135); succinyl-CoA synthetase beta subunit: sucC (QWT68_07140).
8. Succinyl-CoA <=> 2-Oxoglutarate. Reaction R01197.
9. 2-Oxoglutarate <=> Isocitrate. Isocitrate + NADP+ <=> 2-Oxoglutarate + CO2 + NADPH + H+ (R00267, EC 1.1.1.42). Catalysed by isocitrate dehydrogenase: icd (QWT68_03090).
10. Isocitrate <=> cis-Aconitate. Isocitrate <=> cis-Aconitate + H2O (R01900, EC 4.2.1.3). Catalysed by aconitate hydratase A / 2-methylisocitrate dehydratase: acnA (QWT68_04925).
11. cis-Aconitate <=> Citrate. Citrate <=> cis-Aconitate + H2O (R01325, EC 4.2.1.3). Catalysed by aconitate hydratase A / 2-methylisocitrate dehydratase: acnA.
12. Citrate <=> (3S)-Citryl-CoA. Reaction R01322.
13. (3S)-Citryl-CoA <=> Oxaloacetate + Acetyl-CoA. Reaction R00354.

[Dissimilatory nitrate reduction, nitrate => ammonia (module M00530, partly present)]
1. Nitrate <=> Nitrite. Nitrite + Acceptor + H2O <=> Nitrate + Reduced acceptor (R00798, EC 1.7.99.-). Catalysed by nitrate reductase / nitrite oxidoreductase, alpha subunit: QWT68_11170; nitrate reductase / nitrite oxidoreductase, beta subunit: narH (QWT68_11165); nitrate reductase gamma subunit: narI (QWT68_11155). Alternatively: Nitrate + Hydroquinone <=> Nitrite + Quinone + H2O (R09497, EC 1.7.5.1). Catalysed by nitrate reductase / nitrite oxidoreductase, alpha subunit: QWT68_11170; nitrate reductase / nitrite oxidoreductase, beta subunit: narH; nitrate reductase gamma subunit: narI.
2. Nitrite <=> Ammonia. Reaction R00787 or R05712.

[Further reactions]
* Acetyl-CoA <=> Malonyl-CoA. ATP + Acetyl-CoA + HCO3- <=> ADP + Orthophosphate + Malonyl-CoA (R00742, EC 6.4.1.2). Catalysed by acetyl-CoA carboxylase, biotin carboxylase subunit: accC (QWT68_05490); acetyl-CoA carboxylase carboxyl transferase subunit beta: accD (QWT68_03055).
* (S)-Methylmalonyl-CoA <=> (R)-Methylmalonyl-CoA. (R)-Methylmalonyl-CoA <=> (S)-Methylmalonyl-CoA (R02765, EC 5.1.99.1). Catalysed by methylmalonyl-CoA/ethylmalonyl-CoA epimerase: mce (QWT68_05345).
* (2S)-Ethylmalonyl-CoA <=> (2R)-Ethylmalonyl-CoA (R09979, EC 5.1.99.1). Catalysed by methylmalonyl-CoA/ethylmalonyl-CoA epimerase: mce.
* Oxaloacetate + Acetyl-CoA <=> Citrate. Citrate + CoA <=> Acetyl-CoA + H2O + Oxaloacetate (R00351, EC 2.3.3.5). Catalysed by 2-methylcitrate synthase: citZ (QWT68_03085).
* Isocitrate <=> Oxalosuccinate. Isocitrate + NADP+ <=> Oxalosuccinate + NADPH + H+ (R01899, EC 1.1.1.42). Catalysed by isocitrate dehydrogenase: icd.
* Oxalosuccinate <=> 2-Oxoglutarate. Oxalosuccinate <=> 2-Oxoglutarate + CO2 (R00268, EC 1.1.1.42). Catalysed by isocitrate dehydrogenase: icd.
* 2-Oxoglutarate <=> L-Glutamate. L-Glutamate + NADP+ + H2O <=> 2-Oxoglutarate + Ammonia + NADPH + H+ (R00248, EC 1.4.1.4). Catalysed by glutamate dehydrogenase (NADP+): gdhA (QWT68_02575).
* Glycine <=> L-Serine. 5,10-Methylenetetrahydrofolate + Glycine + H2O <=> Tetrahydrofolate + L-Serine (R00945, EC 2.1.2.1). Catalysed by glycine hydroxymethyltransferase: glyA (QWT68_10505).
* D-Glycerate <=> 2-Phospho-D-glycerate. D-Glycerate + ATP <=> 2-Phospho-D-glycerate + ADP (R08572, EC 2.7.1.165). Catalysed by glycerate 2-kinase: QWT68_12535.
* 2-Phospho-D-glycerate <=> Phosphoenolpyruvate. 2-Phospho-D-glycerate <=> Phosphoenolpyruvate + H2O (R00658, EC 4.2.1.11). Catalysed by enolase 1/2/3: eno (QWT68_01675).
* Acetate <=> Acetyl-CoA. ATP + Acetate + CoA <=> AMP + Diphosphate + Acetyl-CoA (R00235, EC 6.2.1.1). Catalysed by acetyl-CoA synthetase: QWT68_02980.
* 10-Formyltetrahydrofolate <=> 5,10-Methenyltetrahydrofolate. 5,10-Methenyltetrahydrofolate + H2O <=> 10-Formyltetrahydrofolate + H+ (R01655, EC 3.5.4.9). Catalysed by methylenetetrahydrofolate dehydrogenase (NADP+) / methenyltetrahydrofolate cyclohydrolase: folD (QWT68_05475).
* 5,10-Methenyltetrahydrofolate <=> 5,10-Methylenetetrahydrofolate. 5,10-Methylenetetrahydrofolate + NADP+ <=> 5,10-Methenyltetrahydrofolate + NADPH (R01220, EC 1.5.1.5). Catalysed by methylenetetrahydrofolate dehydrogenase (NADP+) / methenyltetrahydrofolate cyclohydrolase: folD.
* (2R)-3-Sulfolactate <=> 3-Sulfopyruvate. (2R)-3-Sulfolactate + NAD+ <=> 3-Sulfopyruvate + NADH + H+ (R07136, EC 1.1.1.37). Catalysed by malate dehydrogenase: mdh.
* L-Aspartate <=> 4-Phospho-L-aspartate. ATP + L-Aspartate <=> ADP + 4-Phospho-L-aspartate (R00480, EC 2.7.2.4). Catalysed by aspartate kinase: QWT68_07605, QWT68_11985.
* 4-Phospho-L-aspartate <=> L-Aspartate 4-semialdehyde. L-Aspartate 4-semialdehyde + Orthophosphate + NADP+ <=> 4-Phospho-L-aspartate + NADPH + H+ (R02291, EC 1.2.1.11). Catalysed by aspartate-semialdehyde dehydrogenase: QWT68_06800.
* D-Fructose 6-phosphate <=> D-Fructose 1,6-bisphosphate. ATP + D-Fructose 6-phosphate <=> ADP + D-Fructose 1,6-bisphosphate (R00756, EC 2.7.1.11). Catalysed by 6-phosphofructokinase 1: pfkA (QWT68_03065).
* Oxaloacetate <=> Phosphoenolpyruvate. ATP + Oxaloacetate <=> ADP + Phosphoenolpyruvate + CO2 (R00341, EC 4.1.1.49). Catalysed by phosphoenolpyruvate carboxykinase (ATP): pckA (QWT68_02280).
* (Z)-But-2-ene-1,2,3-tricarboxylate <=> (2S,3R)-3-Hydroxybutane-1,2,3-tricarboxylate. (2S,3R)-3-Hydroxybutane-1,2,3-tricarboxylate <=> (Z)-But-2-ene-1,2,3-tricarboxylate + H2O (R04425, EC 4.2.1.99). Catalysed by aconitate hydratase A / 2-methylisocitrate dehydratase: acnA.
* Acetaldehyde <=> Acetate. Acetaldehyde + NADP+ + H2O <=> Acetate + NADPH + H+ (R00711, EC 1.2.1.-). Catalysed by aldehyde dehydrogenase: QWT68_13080.
* Pyruvate <=> Phosphoenolpyruvate. ATP + Pyruvate <=> ADP + Phosphoenolpyruvate (R00200, EC 2.7.1.40). Catalysed by pyruvate kinase: pyk (QWT68_03070).
* Pyruvate <=> Acetyl-CoA. Pyruvate + CoA + NAD+ <=> Acetyl-CoA + CO2 + NADH + H+ (R00209, EC 1.2.1.104). Catalysed by pyruvate dehydrogenase E1 component subunit alpha: pdhA (QWT68_07740); pyruvate dehydrogenase E1 component subunit beta: QWT68_07735; dihydrolipoyl dehydrogenase: lpdA (QWT68_05390), lpdA (QWT68_07725); pyruvate dehydrogenase E2 component (dihydrolipoyllysine-residue acetyltransferase): QWT68_07730.
* Adipyl-CoA <=> 5-Carboxy-2-pentenoyl-CoA. Adipyl-CoA + FAD <=> 5-Carboxy-2-pentenoyl-CoA + FADH2 (R06943, EC 1.3.99.-). Catalysed by acyl-CoA dehydrogenase: QWT68_03870.
* 2-Oxoglutarate <=> Succinyl-CoA. 2-Oxoglutarate + CoA + NAD+ <=> Succinyl-CoA + CO2 + NADH + H+ (R08549, EC 1.2.1.105). Catalysed by dihydrolipoyl dehydrogenase: lpdA; 2-oxoglutarate dehydrogenase E2 component (dihydrolipoamide succinyltransferase): odhB (QWT68_04470).
* L-Glutamyl-tRNA(Glu) <=> (S)-4-Amino-5-oxopentanoate. L-Glutamyl-tRNA(Glu) + NADPH + H+ <=> (S)-4-Amino-5-oxopentanoate + tRNA(Glu) + NADP+ (R04109, EC 1.2.1.70). Catalysed by glutamyl-tRNA reductase: hemA (QWT68_03990).
* 5-Aminolevulinate <=> Porphobilinogen. 2 5-Aminolevulinate <=> Porphobilinogen + 2 H2O (R00036, EC 4.2.1.24). Catalysed by porphobilinogen synthase: hemB (QWT68_04010).
* Porphobilinogen <=> Hydroxymethylbilane. 4 Porphobilinogen + H2O <=> Hydroxymethylbilane + 4 Ammonia (R00084, EC 2.5.1.61). Catalysed by hydroxymethylbilane synthase: hemC (QWT68_04000).
* Glycerone phosphate <=> Methylglyoxal. Glycerone phosphate <=> Methylglyoxal + Orthophosphate (R01016, EC 4.2.3.3). Catalysed by methylglyoxal synthase: mgsA (QWT68_01455).
* D-Lysine <=> 6-Amino-2-oxohexanoate. D-Lysine + 2-Oxo acid <=> 6-Amino-2-oxohexanoate + D-Amino acid (R02851, EC 2.6.1.21). Catalysed by D-alanine transaminase: dat (QWT68_02835).
* L-Serine <=> O-Acetyl-L-serine. L-Serine + Acetyl-CoA <=> O-Acetyl-L-serine + CoA (R00586, EC 2.3.1.30). Catalysed by serine O-acetyltransferase: cysE (QWT68_13185).
* Hydrogen sulfide + O-Acetyl-L-serine <=> Acetate + L-Cysteine. O-Acetyl-L-serine + Hydrogen sulfide <=> L-Cysteine + Acetate (R00897, EC 2.5.1.47). Catalysed by cysteine synthase: cysK (QWT68_11675).
* L-Serine <=> 5,10-Methylenetetrahydromethanopterin. L-Serine + 5,6,7,8-Tetrahydromethanopterin <=> 5,10-Methylenetetrahydromethanopterin + Glycine + H2O (R09099, EC 2.1.2.1). Catalysed by glycine hydroxymethyltransferase: glyA.
* 2-Phospho-D-glycerate <=> 3-Phospho-D-glycerate (R01518, EC 5.4.2.11, 5.4.2.12). Catalysed by 2,3-bisphosphoglycerate-dependent phosphoglycerate mutase: QWT68_13015; 2,3-bisphosphoglycerate-independent phosphoglycerate mutase: gpmI (QWT68_01670).
* S-(Hydroxymethyl)glutathione <=> S-Formylglutathione. S-(Hydroxymethyl)glutathione + NAD+ <=> S-Formylglutathione + NADH + H+ (R06983, EC 1.1.1.284). Catalysed by S-(hydroxymethyl)glutathione dehydrogenase / alcohol dehydrogenase: QWT68_00605.
* D-Gluconic acid <=> 2-Keto-D-gluconic acid. D-Gluconic acid + FAD <=> 2-Keto-D-gluconic acid + FADH2 (R01741, EC 1.1.99.3). Catalysed by gluconate 2-dehydrogenase alpha chain: QWT68_09735.
* L-Aspartate 4-semialdehyde <=> (2S,4S)-4-Hydroxy-2,3,4,5-tetrahydrodipicolinate. L-Aspartate 4-semialdehyde + Pyruvate <=> (2S,4S)-4-Hydroxy-2,3,4,5-tetrahydrodipicolinate + H2O (R10147, EC 4.3.3.7). Catalysed by 4-hydroxy-tetrahydrodipicolinate synthase: dapA (QWT68_06795), dapA (QWT68_08255).
* Ammonia <=> L-Glutamine. ATP + L-Glutamate + Ammonia <=> ADP + Orthophosphate + L-Glutamine (R00253, EC 6.3.1.2). Catalysed by glutamine synthetase: glnA (QWT68_05015), glnA (QWT68_05020).
* (S)-Ureidoglycolate <=> Oxalureate. (S)-Ureidoglycolate + NAD+ <=> Oxalureate + NADH + H+ (R02935, EC 1.1.1.350). Catalysed by ureidoglycolate dehydrogenase (NAD+): allD (QWT68_12570).
* (S)-Ureidoglycolate <=> Oxalureate. (S)-Ureidoglycolate + NADP+ <=> Oxalureate + NADPH + H+ (R02936, EC 1.1.1.154). Catalysed by ureidoglycolate dehydrogenase (NAD+): allD.
* D-Glucose 1-phosphate <=> UDP-glucose. UTP + D-Glucose 1-phosphate <=> Diphosphate + UDP-glucose (R00289, EC 2.7.7.9). Catalysed by UTP--glucose-1-phosphate uridylyltransferase: galU (QWT68_08935).
* Ethanol <=> Acetaldehyde. Ethanol + NAD+ <=> Acetaldehyde + NADH + H+ (R00754, EC 1.1.1.1). Catalysed by S-(hydroxymethyl)glutathione dehydrogenase / alcohol dehydrogenase: QWT68_00605.
* D-Fructose 1-phosphate <=> Glycerone phosphate. D-Fructose 1-phosphate <=> Glycerone phosphate + D-Glyceraldehyde (R02568, EC 4.1.2.13). Catalysed by fructose-bisphosphate aldolase, class I: QWT68_14385.
* Butanoyl-CoA <=> Crotonoyl-CoA. Butanoyl-CoA + FAD <=> FADH2 + Crotonoyl-CoA (R01175, EC 1.3.8.1). Catalysed by butyryl-CoA dehydrogenase: QWT68_10630.
* L-Homoserine <=> O-Phospho-L-homoserine. ATP + L-Homoserine <=> ADP + O-Phospho-L-homoserine (R01771, EC 2.7.1.39). Catalysed by homoserine kinase: thrB (QWT68_11970).
* O-Phospho-L-homoserine <=> L-Threonine. O-Phospho-L-homoserine + H2O <=> L-Threonine + Orthophosphate (R01466, EC 4.2.3.1). Catalysed by threonine synthase: thrC (QWT68_11975).
* L-Homoserine <=> O-Succinyl-L-homoserine. Succinyl-CoA + L-Homoserine <=> CoA + O-Succinyl-L-homoserine (R01777, EC 2.3.1.46). Catalysed by homoserine O-succinyltransferase/O-acetyltransferase: metA (QWT68_02540).
* meso-2,6-Diaminoheptanedioate <=> L-Lysine. meso-2,6-Diaminoheptanedioate <=> L-Lysine + CO2 (R00451, EC 4.1.1.20). Catalysed by diaminopimelate decarboxylase: lysA (QWT68_06515).
* Oxamate + Carbamoyl phosphate <=> Oxalureate. Carbamoyl phosphate + Oxamate <=> Orthophosphate + Oxalureate (R02937, EC 2.1.3.5). Catalysed by oxamate carbamoyltransferase subunit AllF: fdrA (QWT68_12580).
* D-Fructose <=> D-Fructose 1-phosphate. Protein N(pi)-phospho-L-histidine + D-Fructose <=> Protein histidine + D-Fructose 1-phosphate (R03232, EC 2.7.1.202). Catalysed by fructose PTS system EIIBC or EIIC component: QWT68_15160.
* D-Allose 6-phosphate <=> D-Allulose 6-phosphate (R09030, EC 5.3.1.6). Catalysed by ribose 5-phosphate isomerase B: rpiB.
* 3-Hydroxy-3-(4-methylpent-3-en-1-yl)glutaryl-CoA <=> 7-Methyl-3-oxo-6-octenoyl-CoA. 3-Hydroxy-3-(4-methylpent-3-en-1-yl)glutaryl-CoA <=> 7-Methyl-3-oxo-6-octenoyl-CoA + Acetate (R08090, EC 4.1.3.4). Catalysed by hydroxymethylglutaryl-CoA lyase: QWT68_06615.
* 2,3,4,5-Tetrahydrodipicolinate <=> (2S,4S)-4-Hydroxy-2,3,4,5-tetrahydrodipicolinate. 2,3,4,5-Tetrahydrodipicolinate + NAD+ + H2O <=> (2S,4S)-4-Hydroxy-2,3,4,5-tetrahydrodipicolinate + NADH + H+ (R04198, EC 1.17.1.8). Catalysed by 4-hydroxy-tetrahydrodipicolinate reductase: dapB (QWT68_06230).
* 2,3,4,5-Tetrahydrodipicolinate <=> (2S,4S)-4-Hydroxy-2,3,4,5-tetrahydrodipicolinate. 2,3,4,5-Tetrahydrodipicolinate + NADP+ + H2O <=> (2S,4S)-4-Hydroxy-2,3,4,5-tetrahydrodipicolinate + NADPH + H+ (R04199, EC 1.17.1.8). Catalysed by 4-hydroxy-tetrahydrodipicolinate reductase: dapB.
* trans-3-Chloro-2-propene-1-ol <=> trans-3-Chloroallyl aldehyde. trans-3-Chloro-2-propene-1-ol + NAD+ <=> trans-3-Chloroallyl aldehyde + NADH + H+ (R05233, EC 1.1.1.1). Catalysed by S-(hydroxymethyl)glutathione dehydrogenase / alcohol dehydrogenase: QWT68_00605.
* cis-3-Chloro-2-propene-1-ol <=> cis-3-Chloroallyl aldehyde. cis-3-Chloro-2-propene-1-ol + NAD+ <=> cis-3-Chloroallyl aldehyde + NADH + H+ (R05234, EC 1.1.1.1). Catalysed by S-(hydroxymethyl)glutathione dehydrogenase / alcohol dehydrogenase: QWT68_00605.
* 1-Hydroxymethylnaphthalene <=> 1-Naphthaldehyde. 1-Hydroxymethylnaphthalene + NAD+ <=> 1-Naphthaldehyde + NADH + H+ (R06917, EC 1.1.1.1). Catalysed by S-(hydroxymethyl)glutathione dehydrogenase / alcohol dehydrogenase: QWT68_00605.
* (2-Naphthyl)methanol <=> 2-Naphthaldehyde. (2-Naphthyl)methanol + NAD+ <=> 2-Naphthaldehyde + NADH + H+ (R06927, EC 1.1.1.1). Catalysed by S-(hydroxymethyl)glutathione dehydrogenase / alcohol dehydrogenase: QWT68_00605.

[Modules complete in this genome]
* Pentose phosphate pathway, non-oxidative phase, fructose-6P => ribose-5P (M00007)
